A KEGG organism pathway
Organism: Desulfitobacterium dehalogenans (Prokaryotes > Bacteria > Clostridia > Desulfitobacterium) (part 4 of 6)
Genes are placed on KEGG's reference pathway by orthology. The organism may not use every step.

[Reaction sequence 59]
3) 2-Methylmaleate <=> D-erythro-3-Methylmalate. 2-Methylmaleate + H2O <=> D-erythro-3-Methylmalate (R03898, EC 4.2.1.35). Catalysed by 3-isopropylmalate/(R)-2-methylmalate dehydratase large subunit: Desde_1977, Desde_2143; 3-isopropylmalate/(R)-2-methylmalate dehydratase small subunit: Desde_1978.
4) D-erythro-3-Methylmalate <=> 2-Oxobutanoate. 2-Oxobutanoate + CO2 + NADH + H+ <=> D-erythro-3-Methylmalate + NAD+ (R00994, EC 1.1.1.85). Catalysed by 3-isopropylmalate dehydrogenase: Desde_1979.

[Reaction sequence 60 (genes listed for only part of it)]
1) Sulfate <=> Adenylyl sulfate. Reaction R00529 (Desde_3487, Desde_3488), as in step 1 of reaction sequence 58.
2) Adenylyl sulfate <=> Sulfite. Reaction R08553. No gene is listed for this step.
3) Sulfite <=> Protein-trisulfide. Protein-trisulfide + NAD+ + 3 H2O <=> Protein dithiol + Sulfite + NADH + H+ (R00861, EC 1.8.1.22). Catalysed by dissimilatory sulfite reductase alpha subunit: Desde_0266; dissimilatory sulfite reductase beta subunit: Desde_0267.
4) Protein-trisulfide <=> Hydrogen sulfide. Hydrogen sulfide + Protein dithiol + 2 p-Benzoquinone <=> Protein-trisulfide + 2 Hydroquinone (R13227, EC 1.8.5.10). Catalysed by [DsrC]-trisulfide reductase subunit M: Desde_0270; [DsrC]-trisulfide reductase subunit K: Desde_0271; [DsrC]-trisulfide reductase subunit J: Desde_0272; [DsrC]-trisulfide reductase subunit O: Desde_0273; [DsrC]-trisulfide reductase subunit P: Desde_0274.

[Reaction sequence 61 (genes listed for only part of it)]
1) Glycine + NAD+ <=> ADP-5-ethyl-4-methylthiazole-2-carboxylate. Reaction R12026. No gene is listed for this step.
2) ADP-5-ethyl-4-methylthiazole-2-carboxylate <=> 2-(2-Carboxy-4-methylthiazol-5-yl)ethyl phosphate. Reaction R10711. No gene is listed for this step.
3) New starting compound: Aminoimidazole ribotide <=> 4-Amino-2-methyl-5-(phosphooxymethyl)pyrimidine. Aminoimidazole ribotide + S-Adenosyl-L-methionine <=> 4-Amino-2-methyl-5-(phosphooxymethyl)pyrimidine + 5'-Deoxyadenosine + L-Methionine + Formate + CO (R03472, EC 4.1.99.17). Catalysed by phosphomethylpyrimidine synthase: Desde_2009.
4) 4-Amino-2-methyl-5-(phosphooxymethyl)pyrimidine <=> 4-Amino-5-hydroxymethyl-2-methylpyrimidine diphosphate. Reaction R04509 (Desde_2012), as in step 3 of reaction sequence 26.
5) 4-Amino-5-hydroxymethyl-2-methylpyrimidine diphosphate + 2-(2-Carboxy-4-methylthiazol-5-yl)ethyl phosphate <=> Thiamin monophosphate. 4-Amino-5-hydroxymethyl-2-methylpyrimidine diphosphate + 2-(2-Carboxy-4-methylthiazol-5-yl)ethyl phosphate <=> Thiamin monophosphate + Diphosphate + CO2 (R10712, EC 2.5.1.3). Catalysed by thiamine-phosphate pyrophosphorylase: Desde_2011.
6) Thiamin monophosphate <=> Thiamin diphosphate. Reaction R00617. No gene is listed for this step.

[Reaction sequence 62]
1) Starch <=> D-Glucose 1-phosphate. Starch + Orthophosphate <=> Amylose + D-Glucose 1-phosphate (R02111, EC 2.4.1.1). Catalysed by glycogen phosphorylase: Desde_2654.
2) D-Glucose 1-phosphate <=> D-Glucose 6-phosphate (R08639, EC 5.4.2.2). Catalysed by phosphoglucomutase: Desde_2272.

[Reaction sequence 63 (genes listed for only part of it)]
1) UDP-N-acetyl-alpha-D-glucosamine <=> UDP-2-acetamido-2,6-dideoxy-beta-L-arabino-hexos-4-ulose. UDP-N-acetyl-alpha-D-glucosamine <=> UDP-2-acetamido-2,6-dideoxy-beta-L-arabino-hexos-4-ulose + H2O (R09697, EC 4.2.1.115). Catalysed by UDP-N-acetylglucosamine 4,6-dehydratase: Desde_3835.
2) UDP-2-acetamido-2,6-dideoxy-beta-L-arabino-hexos-4-ulose <=> UDP-2-acetamido-2,6-dideoxy-beta-L-lyxo-4-hexulose. Reaction R12553. No gene is listed for this step.
3) UDP-2-acetamido-2,6-dideoxy-beta-L-lyxo-4-hexulose <=> UDP-2-acetamido-2,6-dideoxy-beta-L-talose. Reaction R12552. No gene is listed for this step.
4) UDP-2-acetamido-2,6-dideoxy-beta-L-talose <=> UDP-N-acetyl-beta-L-fucosamine (R10676, EC 5.1.3.28). Catalysed by UDP-N-acetyl-L-fucosamine synthase: Desde_3834.

[Reaction sequence 64 (genes listed for only part of it)]
1) GMP <=> Guanosine. GMP + H2O <=> Guanosine + Orthophosphate (R01227, EC 3.1.3.5). Catalysed by 5'/3'-nucleotidase: Desde_2446.
2) Guanosine <=> Guanine. Guanosine + Orthophosphate <=> Guanine + alpha-D-Ribose 1-phosphate (R02147, EC 2.4.2.1). Catalysed by purine-nucleoside phosphorylase: Desde_2884; purine-nucleoside/S-methyl-5'-thioadenosine phosphorylase / adenosine deaminase: Desde_3428.
3) Guanine <=> Xanthine. Reaction R01676. No gene is listed for this step.
4) Xanthine <=> Urate. Reaction R02103 or R02107. No gene is listed for this step.

[Reaction sequence 65 (genes listed for only part of it)]
1) D-Glucose 1-phosphate <=> CDP-glucose. CTP + D-Glucose 1-phosphate <=> Diphosphate + CDP-glucose (R00956, EC 2.7.7.33). Catalysed by glucose-1-phosphate cytidylyltransferase: Desde_3542.
2) CDP-glucose <=> CDP-4-dehydro-6-deoxy-D-glucose. CDP-glucose <=> CDP-4-dehydro-6-deoxy-D-glucose + H2O (R02426, EC 4.2.1.45). Catalysed by CDP-glucose 4,6-dehydratase: Desde_3541.
3) CDP-4-dehydro-6-deoxy-D-glucose <=> CDP-4-dehydro-3,6-dideoxy-D-glucose. Reaction R03391 or R03392. No gene is listed for this step.
4) CDP-4-dehydro-3,6-dideoxy-D-glucose <=> CDP-abequose. Reaction R08711. No gene is listed for this step.

[Further reactions]
Propanoyl-CoA <=> (S)-Methylmalonyl-CoA. ATP + Propanoyl-CoA + HCO3- <=> ADP + Orthophosphate + (S)-Methylmalonyl-CoA (R01859, EC 6.4.1.3). Catalysed by propionyl-CoA carboxylase beta subunit: Desde_0788.
(R)-Methylmalonyl-CoA <=> Succinyl-CoA (R00833, EC 5.4.99.2). Catalysed by methylmalonyl-CoA mutase, N-terminal domain: Desde_3607; methylmalonyl-CoA mutase, C-terminal domain: Desde_3606.
4-Hydroxybutyryl-CoA <=> Crotonoyl-CoA. 4-Hydroxybutyryl-CoA <=> Crotonoyl-CoA + H2O (R10782, EC 4.2.1.120). Catalysed by 4-hydroxybutyryl-CoA dehydratase / vinylacetyl-CoA-Delta-isomerase: Desde_1768.
2-Hydroxymuconate <=> gamma-Oxalocrotonate (R03966, EC 5.3.2.6). Catalysed by 4-oxalocrotonate tautomerase: Desde_1267, Desde_1723.
Acetaldehyde <=> Acetyl-CoA. Acetaldehyde + CoA + NAD+ <=> Acetyl-CoA + NADH + H+ (R00228, EC 1.2.1.10). Catalysed by acetaldehyde dehydrogenase (acetylating): Desde_0354, Desde_4185, Desde_4198.
2-Hydroxy-5-methyl-cis,cis-muconate <=> 2-Oxo-5-methyl-cis-muconate (R05389, EC 5.3.2.6). Catalysed by 4-oxalocrotonate tautomerase: Desde_1267, Desde_1723.
3-Oxo-OPC8-CoA <=> OPC6-CoA. OPC6-CoA + Acetyl-CoA <=> CoA + 3-Oxo-OPC8-CoA (R07891, EC 2.3.1.16). Catalysed by acetyl-CoA acyltransferase: Desde_3890.
3-Oxo-OPC6-CoA <=> OPC4-CoA. OPC4-CoA + Acetyl-CoA <=> CoA + 3-Oxo-OPC6-CoA (R07895, EC 2.3.1.16). Catalysed by acetyl-CoA acyltransferase: Desde_3890.
3-Oxo-OPC4-CoA <=> (+)-7-Isojasmonic acid CoA. (+)-7-Isojasmonic acid CoA + Acetyl-CoA <=> CoA + 3-Oxo-OPC4-CoA (R07899, EC 2.3.1.16). Catalysed by acetyl-CoA acyltransferase: Desde_3890.
Pyruvate <=> Phosphoenolpyruvate. ATP + Pyruvate + Orthophosphate <=> AMP + Phosphoenolpyruvate + Diphosphate (R00206, EC 2.7.9.1). Catalysed by pyruvate, orthophosphate dikinase: Desde_3617.
2-Oxoglutarate + Acetyl-CoA <=> (R)-2-Hydroxybutane-1,2,4-tricarboxylate. Acetyl-CoA + H2O + 2-Oxoglutarate <=> (R)-2-Hydroxybutane-1,2,4-tricarboxylate + CoA (R00271, EC 2.3.3.14). Catalysed by homocitrate synthase NifV: Desde_1422.
2-Oxoglutarate <=> L-Glutamate. L-Glutamate + NADP+ + H2O <=> 2-Oxoglutarate + Ammonia + NADPH + H+ (R00248, EC 1.4.1.13, 1.4.1.4). Catalysed by glutamate dehydrogenase (NADP+): Desde_4166; glutamate synthase (NADPH) large chain: Desde_0815; glutamate synthase (NADPH) small chain: Desde_0816, Desde_2602, Desde_2939, Desde_3920.
L-Glutamate <=> L-threo-3-Methylaspartate. L-threo-3-Methylaspartate <=> L-Glutamate (R00262, EC 5.4.99.1). Catalysed by methylaspartate mutase sigma subunit: Desde_3782; methylaspartate mutase epsilon subunit: Desde_3780.
L-threo-3-Methylaspartate <=> Mesaconate. L-threo-3-Methylaspartate <=> Mesaconate + Ammonia (R03696, EC 4.3.1.2). Catalysed by methylaspartate ammonia-lyase: Desde_3779.
D-Erythrose 4-phosphate + Glycerone phosphate <=> Sedoheptulose 1,7-bisphosphate. Sedoheptulose 1,7-bisphosphate <=> Glycerone phosphate + D-Erythrose 4-phosphate (R01829, EC 4.1.2.13). Catalysed by fructose-bisphosphate aldolase, class II: Desde_4151.
5'-Methylthioadenosine <=> S-Methyl-5-thio-D-ribose 1-phosphate. 5'-Methylthioadenosine + Orthophosphate <=> Adenine + S-Methyl-5-thio-D-ribose 1-phosphate (R01402, EC 2.4.2.28). Catalysed by purine-nucleoside/S-methyl-5'-thioadenosine phosphorylase / adenosine deaminase: Desde_3428.
S-Methyl-5-thio-D-ribose 1-phosphate <=> S-Methyl-5-thio-D-ribulose 1-phosphate (R04420, EC 5.3.1.23). Catalysed by methylthioribose-1-phosphate isomerase: Desde_3250.
L-Lysine <=> D-Lysine (R00460, EC 5.1.1.10). Catalysed by amino-acid racemase: Desde_1185.
L-2-Aminoadipate <=> 2-Oxoadipate. L-2-Aminoadipate + 2-Oxoglutarate <=> 2-Oxoadipate + L-Glutamate (R01939, EC 2.6.1.39). Catalysed by 2-aminoadipate transaminase: Desde_2754.
Glycine <=> L-Serine. 5,10-Methylenetetrahydrofolate + Glycine + H2O <=> Tetrahydrofolate + L-Serine (R00945, EC 2.1.2.1). Catalysed by glycine hydroxymethyltransferase: Desde_4139.
L-Serine <=> Hydroxypyruvate. L-Serine + Glyoxylate <=> Hydroxypyruvate + Glycine (R00588, EC 2.6.1.45). Catalysed by alanine-glyoxylate transaminase / serine-glyoxylate transaminase / serine-pyruvate transaminase: Desde_4163.
Hydroxypyruvate <=> D-Glycerate. D-Glycerate + NAD+ <=> Hydroxypyruvate + NADH + H+ (R01388, EC 1.1.1.26). Catalysed by glyoxylate reductase: Desde_2277.
D-Glycerate <=> 2-Phospho-D-glycerate. D-Glycerate + ATP <=> 2-Phospho-D-glycerate + ADP (R08572, EC 2.7.1.165). Catalysed by glycerate 2-kinase: Desde_2757.
alpha-D-Glucose 6-phosphate <=> beta-D-Glucose 6-phosphate (R02739, EC 5.3.1.9). Catalysed by glucose-6-phosphate isomerase: Desde_2649.
2-Phosphoglycolate <=> Glycolate. 2-Phosphoglycolate + H2O <=> Glycolate + Orthophosphate (R01334, EC 3.1.3.18). Catalysed by phosphoglycolate phosphatase: Desde_0990.
Glycolate + Oxygen <=> Glyoxylate + Hydrogen peroxide (R00475, EC 1.1.3.15). Catalysed by glycolate dehydrogenase FAD-linked subunit: Desde_0777, Desde_2144, Desde_3757, Desde_3758, Desde_3878; glycolate dehydrogenase iron-sulfur subunit: Desde_2145, Desde_3759, Desde_3877.
Glyoxylate + L-Glutamate <=> 2-Oxoglutarate + Glycine. Glycine + 2-Oxoglutarate <=> Glyoxylate + L-Glutamate (R00372, EC 2.6.1.44, 2.6.1.-). Catalysed by alanine-glyoxylate transaminase / serine-glyoxylate transaminase / serine-pyruvate transaminase: Desde_4163; 2-aminoadipate transaminase: Desde_2754.
Glyoxylate <=> Glycine. L-Alanine + Glyoxylate <=> Pyruvate + Glycine (R00369, EC 2.6.1.44, 2.6.1.-). Catalysed by alanine-glyoxylate transaminase / serine-glyoxylate transaminase / serine-pyruvate transaminase: Desde_4163; 2-aminoadipate transaminase: Desde_2754.
Uridine <=> alpha-D-Ribose 1-phosphate. Uridine + Orthophosphate <=> Uracil + alpha-D-Ribose 1-phosphate (R01876, EC 2.4.2.2). Catalysed by pyrimidine-nucleoside phosphorylase: Desde_2883.
D-Ribulose 1-phosphate <=> Glycerone phosphate. D-Ribulose 1-phosphate <=> Glycerone phosphate + Glycolaldehyde (R12696, EC 4.1.2.17). Catalysed by L-fuculose-phosphate aldolase: Desde_3249.
2-Methoxy-6-all-trans-polyprenyl-1,4-benzoquinol <=> 5-Methoxy-2-methyl-3-(all-trans-polyprenyl)benzene-1,4-diol. S-Adenosyl-L-methionine + 2-Methoxy-6-all-trans-polyprenyl-1,4-benzoquinol <=> S-Adenosyl-L-homocysteine + 5-Methoxy-2-methyl-3-(all-trans-polyprenyl)benzene-1,4-diol (R09737, EC 2.1.1.201). Catalysed by demethylmenaquinone methyltransferase / 2-methoxy-6-polyprenyl-1,4-benzoquinol methylase: Desde_2536.
UDP-glucose <=> UDP-glucuronate. UDP-glucose + H2O + 2 NAD+ <=> UDP-glucuronate + 2 NADH + 2 H+ (R00286, EC 1.1.1.22). Catalysed by UDPglucose 6-dehydrogenase: Desde_1737.
2-(1,2-Epoxy-1,2-dihydrophenyl)acetyl-CoA <=> 2-Oxepin-2(3H)-ylideneacetyl-CoA (R09837, EC 5.3.3.18). Catalysed by 2-(1,2-epoxy-1,2-dihydrophenyl)acetyl-CoA isomerase: Desde_0934.
3-Oxo-5,6-dehydrosuberyl-CoA <=> 5-Carboxy-2-pentenoyl-CoA. 3-Oxo-5,6-dehydrosuberyl-CoA + CoA <=> 5-Carboxy-2-pentenoyl-CoA + Acetyl-CoA (R09839, EC 2.3.1.223). Catalysed by 2-(1,2-epoxy-1,2-dihydrophenyl)acetyl-CoA isomerase: Desde_0934.
(3S)-3-Hydroxyadipyl-CoA <=> 3-Oxoadipyl-CoA. (3S)-3-Hydroxyadipyl-CoA + NAD+ <=> 3-Oxoadipyl-CoA + NADH + H+ (R06941, EC 1.1.1.157). Catalysed by 3-hydroxybutyryl-CoA dehydrogenase: Desde_0805, Desde_1770, Desde_2315, Desde_3605.
3-Oxoadipyl-CoA <=> Succinyl-CoA. Succinyl-CoA + Acetyl-CoA <=> CoA + 3-Oxoadipyl-CoA (R00829, EC 2.3.1.16). Catalysed by acetyl-CoA acyltransferase: Desde_3890.
Oxaloacetate + Propanoyl-CoA <=> 2-Methylcitrate. 2-Methylcitrate + CoA <=> Propanoyl-CoA + Oxaloacetate + H2O (R00931, EC 2.3.3.5). Catalysed by 2-methylcitrate synthase: Desde_0759.
L-Leucine <=> 4-Methyl-2-oxopentanoate. L-Leucine + 2-Oxoglutarate <=> 4-Methyl-2-oxopentanoate + L-Glutamate (R01090, EC 2.6.1.42). Catalysed by branched-chain amino acid aminotransferase: Desde_1972.
3-Methylbutanoyl-CoA <=> 3-Methylcrotonyl-CoA. 3-Methylbutanoyl-CoA + FAD <=> 3-Methylcrotonyl-CoA + FADH2 (R04095, EC 1.3.8.7). Catalysed by acyl-CoA dehydrogenase: Desde_2892.
D-Mannose 1-phosphate <=> GDP-mannose. GTP + D-Mannose 1-phosphate <=> Diphosphate + GDP-mannose (R00885, EC 2.7.7.13). Catalysed by mannose-1-phosphate guanylyltransferase: Desde_0769.
Oxaloacetate <=> L-Aspartate. L-Aspartate + 2-Oxoglutarate <=> Oxaloacetate + L-Glutamate (R00355, EC 2.6.1.1). Catalysed by aspartate aminotransferase: Desde_1844.
CO2 <=> Formylmethanofuran. Formylmethanofuran + 2 Oxidized ferredoxin + H2O <=> Methanofuran + 2 Reduced ferredoxin + CO2 + 2 H+ (R03015, EC 1.2.7.12). Catalysed by formylmethanofuran dehydrogenase subunit E: Desde_0343.
Coenzyme M 7-mercaptoheptanoylthreonine-phosphate heterodisulfide <=> Coenzyme B + Coenzyme M. Coenzyme M 7-mercaptoheptanoylthreonine-phosphate heterodisulfide + Dihydromethanophenazine <=> Coenzyme B + Coenzyme M + Methanophenazine (R04540, EC 1.8.98.1). Catalysed by heterodisulfide reductase subunit D: Desde_0778.
Coenzyme M 7-mercaptoheptanoylthreonine-phosphate heterodisulfide <=> Coenzyme B + Coenzyme M. Coenzyme B + Coenzyme M + 2 Reduced ferredoxin + 2 CO2 + 2 H+ <=> Coenzyme M 7-mercaptoheptanoylthreonine-phosphate heterodisulfide + 2 Oxidized ferredoxin + 2 Formate (R11944, EC 1.8.98.6). Catalysed by formate dehydrogenase (coenzyme F420) alpha subunit: Desde_2607.
Anthraniloyl-CoA <=> 2-Methylquinolin-4-ol. Anthraniloyl-CoA + 2 Malonyl-CoA <=> 2-Methylquinolin-4-ol + 3 CO2 + 3 CoA (R12049, EC 2.3.1.-). Catalysed by acyl carrier protein: Desde_3277.
Indoleglycerol phosphate <=> Indole. Indoleglycerol phosphate <=> Indole + D-Glyceraldehyde 3-phosphate (R02340, EC 4.2.1.20). Catalysed by tryptophan synthase alpha chain: Desde_3748; tryptophan synthase beta chain: Desde_3747; tryptophan synthase beta chain: Desde_0730.
Nitrogen <=> Ammonia. 16 ATP + Nitrogen + 8 Reduced ferredoxin + 8 H+ + 16 H2O <=> 16 Orthophosphate + 16 ADP + 8 Oxidized ferredoxin + 2 Ammonia + Hydrogen (R05185, EC 1.18.6.1). Catalysed by nitrogenase iron protein NifH: Desde_1428.
7-Carboxy-7-carbaguanine <=> 7-Cyano-7-carbaguanine. 2 ATP + Ammonia + 7-Carboxy-7-carbaguanine <=> 2 AMP + 2 Diphosphate + 7-Cyano-7-carbaguanine (R09978, EC 6.3.4.20). Catalysed by 7-cyano-7-deazaguanine synthase: Desde_2688.
L-2-Amino-6-oxoheptanedioate <=> meso-2,6-Diaminoheptanedioate. meso-2,6-Diaminoheptanedioate + NADP+ + H2O <=> L-2-Amino-6-oxoheptanedioate + Ammonia + NADPH + H+ (R02755, EC 1.4.1.16). Catalysed by diaminopimelate dehydrogenase: Desde_0169.
Acetate <=> Acetyl-CoA. ATP + Acetate + CoA <=> AMP + Diphosphate + Acetyl-CoA (R00235, EC 6.2.1.1). Catalysed by acetyl-CoA synthetase: Desde_0462.
Acetyl-CoA <=> 5-Methyl-5,6,7,8-tetrahydromethanopterin. Acetyl-CoA + 5,6,7,8-Tetrahydromethanopterin <=> CoA + 5-Methyl-5,6,7,8-tetrahydromethanopterin + CO (R09096). Catalysed by acetyl-CoA decarbonylase/synthase, CODH/ACS complex subunit delta: Desde_2251; acetyl-CoA decarbonylase/synthase, CODH/ACS complex subunit gamma: Desde_2254.
2-Oxo-3-hydroxy-4-phosphobutanoate <=> O-Phospho-4-hydroxy-L-threonine. O-Phospho-4-hydroxy-L-threonine + 2-Oxoglutarate <=> 2-Oxo-3-hydroxy-4-phosphobutanoate + L-Glutamate (R05085, EC 2.6.1.52). Catalysed by phosphoserine aminotransferase: Desde_3932.
Thiamine <=> Thiamin diphosphate. ATP + Thiamine <=> AMP + Thiamin diphosphate (R00619, EC 2.7.6.2). Catalysed by thiamine pyrophosphokinase: Desde_3300.
2-trans,6-trans-Farnesal <=> Farnesoic acid. 2-trans,6-trans-Farnesal + NAD+ + H2O <=> Farnesoic acid + NADH + H+ (R08146, EC 1.2.1.3). Catalysed by aldehyde dehydrogenase (NAD+): Desde_0807, Desde_1614.
(S)-Allantoin <=> Allantoate. (S)-Allantoin + H2O <=> Allantoate (R02425, EC 3.5.2.5). Catalysed by allantoinase: Desde_1144, Desde_1145.
Maleic acid <=> Fumarate (R01087, EC 5.2.1.1). Catalysed by maleate isomerase: Desde_0317.
L-Threonine <=> 2-Oxobutanoate. L-Threonine <=> 2-Oxobutanoate + Ammonia (R00996, EC 4.3.1.19). Catalysed by threonine dehydratase: Desde_0922, Desde_0987.
L-Serine <=> O-Acetyl-L-serine. L-Serine + Acetyl-CoA <=> O-Acetyl-L-serine + CoA (R00586, EC 2.3.1.30). Catalysed by serine O-acetyltransferase: Desde_0400.
Ammonia <=> L-Glutamine. ATP + L-Glutamate + Ammonia <=> ADP + Orthophosphate + L-Glutamine (R00253, EC 6.3.1.2). Catalysed by glutamine synthetase: Desde_0796, Desde_0913, Desde_1261.
L-Arginine <=> L-Ornithine + Urea. L-Arginine + H2O <=> L-Ornithine + Urea (R00551, EC 3.5.3.1). Catalysed by arginase: Desde_0628.
D-Glyceraldehyde <=> D-Glycerate. D-Glyceraldehyde + H2O + Oxidized ferredoxin <=> D-Glycerate + H+ + Reduced ferredoxin (R08571, EC 1.2.7.5). Catalysed by aldehyde:ferredoxin oxidoreductase: Desde_1196.
Propanoyl-CoA <=> Propenoyl-CoA. Electron-transferring flavoprotein + Propanoyl-CoA <=> Reduced electron-transferring flavoprotein + Propenoyl-CoA (R04432, EC 1.3.8.1). Catalysed by butyryl-CoA dehydrogenase: Desde_2314.
O-Phospho-L-homoserine <=> L-Threonine. O-Phospho-L-homoserine + H2O <=> L-Threonine + Orthophosphate (R01466, EC 4.2.3.1). Catalysed by threonine synthase: Desde_2522.
Dimethylamine <=> 2-(Methylthio)ethanesulfonate. Dimethylamine + Coenzyme M <=> 2-(Methylthio)ethanesulfonate + Methylamine (R09999, EC 2.1.1.247, 2.1.1.249). Catalysed by dimethylamine corrinoid protein: Desde_2048.
Trimethylamine <=> 2-(Methylthio)ethanesulfonate. Trimethylamine + Coenzyme M <=> 2-(Methylthio)ethanesulfonate + Dimethylamine (R09124, EC 2.1.1.247, 2.1.1.250). Catalysed by trimethylamine corrinoid protein: Desde_3694.
D-Altronate <=> 2-Dehydro-3-deoxy-D-gluconate. D-Altronate <=> 2-Dehydro-3-deoxy-D-gluconate + H2O (R01540, EC 4.2.1.7). Catalysed by altronate dehydratase small subunit: Desde_2737; altronate dehydratase large subunit: Desde_2738.
(8S)-3',8-Cyclo-7,8-dihydroguanosine 5'-triphosphate <=> Precursor Z. (8S)-3',8-Cyclo-7,8-dihydroguanosine 5'-triphosphate + H2O <=> Precursor Z + Diphosphate (R11372, EC 4.6.1.17). Catalysed by cyclic pyranopterin monophosphate synthase: Desde_1321.
Molybdopterin <=> Adenylated molybdopterin. ATP + Molybdopterin <=> Diphosphate + Adenylated molybdopterin (R09726, EC 2.7.7.75). Catalysed by molybdopterin adenylyltransferase: Desde_1323.
Adenylated molybdopterin <=> Molybdoenzyme molybdenum cofactor. Adenylated molybdopterin + Molybdate <=> Molybdoenzyme molybdenum cofactor + AMP + H2O (R09735, EC 2.10.1.1). Catalysed by molybdopterin molybdotransferase: Desde_3478.
L-Serine <=> Pyruvate. L-Serine <=> Pyruvate + Ammonia (R00220, EC 4.3.1.17, 4.3.1.19). Catalysed by L-serine dehydratase: Desde_3294, Desde_3295; threonine dehydratase: Desde_0922, Desde_0987.
3-Aminopropanal <=> beta-Alanine. 3-Aminopropanal + NAD+ + H2O <=> beta-Alanine + NADH + H+ (R00904, EC 1.2.1.3). Catalysed by aldehyde dehydrogenase (NAD+): Desde_0807, Desde_1614.
UDP-N-acetyl-alpha-D-glucosamine <=> UDP-N-acetyl-2-amino-2-deoxy-D-glucuronate. UDP-N-acetyl-alpha-D-glucosamine + 2 NAD+ + H2O <=> UDP-N-acetyl-2-amino-2-deoxy-D-glucuronate + 2 NADH + 2 H+ (R00421, EC 1.1.1.136). Catalysed by UDP-N-acetyl-D-glucosamine dehydrogenase: Desde_3865.
UDP-N-acetyl-2-amino-2-deoxy-D-glucuronate <=> UDP-2-acetamido-2-deoxy-alpha-D-ribo-hex-3-uluronate. UDP-N-acetyl-2-amino-2-deoxy-D-glucuronate + NAD+ <=> UDP-2-acetamido-2-deoxy-alpha-D-ribo-hex-3-uluronate + NADH + H+ (R10140, EC 1.1.1.335). Catalysed by UDP-N-acetyl-2-amino-2-deoxyglucuronate dehydrogenase: Desde_3864.
Decaprenol phosphate + UDP-N-acetyl-D-glucosamine <=> GlcNAc-pyrophosphoryldecaprenol. UDP-N-acetyl-D-glucosamine + Decaprenol phosphate <=> UMP + GlcNAc-pyrophosphoryldecaprenol (R12075, EC 2.7.8.35). Catalysed by UDP-GlcNAc:undecaprenyl-phosphate/decaprenyl-phosphate GlcNAc-1-phosphate transferase: Desde_1920.
N4-Acetylaminobutanal <=> 4-Acetamidobutanoate. N4-Acetylaminobutanal + NAD+ + H2O <=> 4-Acetamidobutanoate + NADH + H+ (R05050, EC 1.2.1.3). Catalysed by aldehyde dehydrogenase (NAD+): Desde_0807, Desde_1614.
UDP-alpha-D-galactose <=> UDP-glucose. UDP-glucose <=> UDP-alpha-D-galactose (R00291, EC 5.1.3.2). Catalysed by UDP-glucose 4-epimerase: Desde_3142, Desde_3827.
1-Acyl-sn-glycerol 3-phosphate <=> Phosphatidate. Phosphatidate + CoA <=> 1-Acyl-sn-glycerol 3-phosphate + Acyl-CoA (R02241, EC 2.3.1.51). Catalysed by 1-acyl-sn-glycerol-3-phosphate acyltransferase: Desde_2832.
2,5-Dioxopentanoate <=> 2-Oxoglutarate. 2,5-Dioxopentanoate + NADP+ + H2O <=> 2-Oxoglutarate + NADPH + H+ (R00264, EC 1.2.1.3). Catalysed by aldehyde dehydrogenase (NAD+): Desde_0807, Desde_1614.
(S)-1-Pyrroline-5-carboxylate <=> L-Proline. L-Proline + NAD+ <=> (S)-1-Pyrroline-5-carboxylate + NADH + H+ (R01248, EC 1.5.1.2). Catalysed by pyrroline-5-carboxylate reductase: Desde_1988.
dTDP-4-oxo-6-deoxy-D-glucose <=> dTDP-4-amino-4,6-dideoxy-D-galactose. dTDP-4-amino-4,6-dideoxy-D-galactose + 2-Oxoglutarate <=> dTDP-4-oxo-6-deoxy-D-glucose + L-Glutamate (R04438, EC 2.6.1.59). Catalysed by dTDP-4-amino-4,6-dideoxygalactose transaminase: Desde_0222.
alpha-D-Glucose 6-phosphate <=> D-Glucose 1-phosphate. D-Glucose 1-phosphate <=> alpha-D-Glucose 6-phosphate (R00959, EC 5.4.2.2). Catalysed by phosphoglucomutase: Desde_2272.
L-Ornithine <=> D-Ornithine (R00672, EC 5.1.1.10). Catalysed by amino-acid racemase: Desde_1185.
L-Arogenate <=> L-Phenylalanine. L-Arogenate <=> L-Phenylalanine + H2O + CO2 (R00691, EC 4.2.1.51). Catalysed by prephenate dehydratase: Desde_2520.
CO <=> Acetyl-CoA. Acetyl-CoA + Tetrahydrosarcinapterin <=> CoA + 5-Methyl-H4SPT + CO (R10219). Catalysed by acetyl-CoA decarbonylase/synthase, CODH/ACS complex subunit delta: Desde_2251; acetyl-CoA decarbonylase/synthase, CODH/ACS complex subunit gamma: Desde_2254.
Nitrite <=> Ammonia. Ammonia + 2 H2O + 6 Ferricytochrome c <=> Nitrite + 6 Ferrocytochrome c + 6 H+ (R05712, EC 1.7.2.2). Catalysed by nitrite reductase (cytochrome c-552): Desde_3046, Desde_3613; cytochrome c nitrite reductase small subunit: Desde_3045, Desde_3614.
UDP-N-acetyl-alpha-D-glucosamine <=> UDP-N-acetyl-D-mannosamine (R00420, EC 5.1.3.14). Catalysed by UDP-N-acetylglucosamine 2-epimerase (non-hydrolysing): Desde_4136.
Hexadecanoic acid <=> Palmitoyl-CoA. ATP + Hexadecanoic acid + CoA <=> AMP + Palmitoyl-CoA + Diphosphate (R01280, EC 6.2.1.3). Catalysed by long-chain-fatty-acid---CoA ligase: Desde_1771, Desde_2891, Desde_3053.
Ubiquinone + NADH + H+ => Ubiquinol + NAD+. Ubiquinone + NADH + H+ + 4 H+ <=> Ubiquinol + NAD+ + 4 H+ (R11945, EC 7.1.1.2). Catalysed by NADH-quinone oxidoreductase subunit B: Desde_3235; NADH-quinone oxidoreductase subunit C: Desde_3234; NADH-quinone oxidoreductase subunit D: Desde_3233; NADH-quinone oxidoreductase subunit E: Desde_1316; NADH-quinone oxidoreductase subunit F: Desde_0613, Desde_1317; NADH-quinone oxidoreductase subunit G: Desde_0614, Desde_3956; NADH-quinone oxidoreductase subunit H: Desde_3232; NADH-quinone oxidoreductase subunit I: Desde_3231; NADH-quinone oxidoreductase subunit J: Desde_3230; NADH-quinone oxidoreductase subunit K: Desde_3229; NADH-quinone oxidoreductase subunit L: Desde_3228; NADH-quinone oxidoreductase subunit M: Desde_3227; NADH-quinone oxidoreductase subunit N: Desde_3226; NAD(P)H-quinone oxidoreductase subunit 3: Desde_3236.
D-Ribose 5-phosphate <=> 5-Phospho-alpha-D-ribose 1-diphosphate. ATP + D-Ribose 5-phosphate <=> AMP + 5-Phospho-alpha-D-ribose 1-diphosphate (R01049, EC 2.7.6.1). Catalysed by ribose-phosphate pyrophosphokinase: Desde_0083.
ADP + Orthophosphate <=> ATP + H2O. ATP + H2O <=> ADP + Orthophosphate (R00086, EC 3.6.1.15). Catalysed by nucleoside-triphosphatase: Desde_3623.
Plastoquinol + Oxidized plastocyanin => Plastoquinone + Reduced plastocyanin. Plastoquinol + 2 Oxidized plastocyanin + 2 H+ <=> Plastoquinone + 2 Reduced plastocyanin + 4 H+ (R03817, EC 7.1.1.6). Catalysed by cytochrome b6-f complex iron-sulfur subunit: Desde_0182.
D-Ribose 5-phosphate + D-Glyceraldehyde 3-phosphate + L-Glutamine <=> Pyridoxal phosphate. D-Ribose 5-phosphate + D-Glyceraldehyde 3-phosphate + L-Glutamine <=> Pyridoxal phosphate + L-Glutamate + 3 H2O + Orthophosphate (R10089, EC 4.3.3.6). Catalysed by pyridoxal 5'-phosphate synthase pdxS subunit: Desde_0985; pyridoxal 5'-phosphate synthase pdxT subunit: Desde_0008, Desde_0986.
2-Oxoadipate <=> Glutaryl-CoA. 2-Oxoadipate + CoA + NAD+ <=> Glutaryl-CoA + CO2 + NADH + H+ (R01933, EC 1.2.1.-). Catalysed by dihydrolipoyl dehydrogenase: Desde_3461.
Malonyl-[acyl-carrier protein] + Hexadecanoyl-[acp] <=> 3-Oxostearoyl-[acp]. Hexadecanoyl-[acp] + Malonyl-[acyl-carrier protein] <=> 3-Oxostearoyl-[acp] + Acyl-carrier protein + CO2 (R07762, EC 2.3.1.179). Catalysed by 3-oxoacyl-[acyl-carrier-protein] synthase II: Desde_3275.
3-Oxostearoyl-[acp] <=> (3R)-3-Hydroxyoctadecanoyl-[acyl-carrier protein]. 3-Oxostearoyl-[acp] + NADPH + H+ <=> (3R)-3-Hydroxyoctadecanoyl-[acyl-carrier protein] + NADP+ (R07763, EC 1.1.1.100). Catalysed by 3-oxoacyl-[acyl-carrier protein] reductase: Desde_0337, Desde_0527, Desde_2787, Desde_3278.
(3R)-3-Hydroxyoctadecanoyl-[acyl-carrier protein] <=> (2E)-Octadecenoyl-[acp]. (3R)-3-Hydroxyoctadecanoyl-[acyl-carrier protein] <=> (2E)-Octadecenoyl-[acp] + H2O (R07764, EC 2.3.1.-, 4.2.1.-). Catalysed by 3-hydroxyacyl-[acyl-carrier-protein] dehydratase: Desde_4070.
(2E)-Octadecenoyl-[acp] <=> Octadecanoyl-[acyl-carrier protein]. (2E)-Octadecenoyl-[acp] + NADH + H+ <=> Octadecanoyl-[acyl-carrier protein] + NAD+ (R07765, EC 1.3.1.9). Catalysed by enoyl-[acyl-carrier protein] reductase II: Desde_3280.
Octanoic acid <=> [Lipoyl-carrier protein E2]-N6-octanoyl-L-lysine. ATP + Octanoic acid + Lipoyl-carrier protein E2 <=> [Lipoyl-carrier protein E2]-N6-octanoyl-L-lysine + AMP + Diphosphate (R12429, EC 6.3.1.20). Catalysed by lipoate---protein ligase: Desde_2342.
Retinol <=> Retinal. Retinol + NAD+ <=> Retinal + NADH + H+ (R02124, EC 1.1.1.1). Catalysed by S-(hydroxymethyl)glutathione dehydrogenase / alcohol dehydrogenase: Desde_3570.
CoA <=> Acyl-carrier protein. CoA + Apo-[acyl-carrier protein] <=> Adenosine 3',5'-bisphosphate + Acyl-carrier protein (R01625, EC 2.7.8.7). Catalysed by holo-[acyl-carrier protein] synthase: Desde_1275.
Acetoacetyl-CoA <=> (S)-3-Hydroxybutanoyl-CoA. (S)-3-Hydroxybutanoyl-CoA + NADP+ <=> Acetoacetyl-CoA + NADPH + H+ (R01976, EC 1.1.1.157). Catalysed by 3-hydroxybutyryl-CoA dehydrogenase: Desde_0805, Desde_1770, Desde_2315, Desde_3605.
Propanoyl-CoA <=> Propanoyl phosphate. Propanoyl-CoA + Orthophosphate <=> Propanoyl phosphate + CoA (R00921, EC 2.3.1.8). Catalysed by putative phosphotransacetylase: Desde_0353, Desde_3400.
Propanoyl-CoA <=> 2-Methylacetoacetyl-CoA. Propanoyl-CoA + Acetyl-CoA <=> CoA + 2-Methylacetoacetyl-CoA (R00927, EC 2.3.1.16). Catalysed by acetyl-CoA acyltransferase: Desde_3890.
Fumarate <=> L-Aspartate. L-Aspartate <=> Fumarate + Ammonia (R00490, EC 4.3.1.1). Catalysed by aspartate ammonia-lyase: Desde_3729.
L-Glutamate <=> L-Glutamine. L-Glutamine + H2O <=> L-Glutamate + Ammonia (R00256, EC 6.3.5.5). Catalysed by carbamoyl-phosphate synthase large subunit: Desde_0350, Desde_3386; carbamoyl-phosphate synthase small subunit: Desde_3387.
2-Oxoglutaramate <=> 2-Oxoglutarate. 2-Oxoglutaramate + H2O <=> 2-Oxoglutarate + Ammonia (R00269, EC 3.5.1.3). Catalysed by omega-amidase: Desde_0278.
L-Glutamate <=> D-Glutamate (R00260, EC 5.1.1.3). Catalysed by glutamate racemase: Desde_3783.
2-Oxoglutarate <=> L-Glutamate. 2 L-Glutamate + NADP+ <=> L-Glutamine + 2-Oxoglutarate + NADPH + H+ (R00114, EC 1.4.1.13). Catalysed by glutamate synthase (NADPH) large chain: Desde_0815; glutamate synthase (NADPH) small chain: Desde_0816, Desde_2602, Desde_2939, Desde_3920.
(4R)-4-Hydroxy-2-oxoglutarate <=> L-erythro-4-Hydroxyglutamate. L-erythro-4-Hydroxyglutamate + 2-Oxoglutarate <=> (4R)-4-Hydroxy-2-oxoglutarate + L-Glutamate (R05052, EC 2.6.1.1). Catalysed by aspartate aminotransferase: Desde_1844.
(4R)-4-Hydroxy-2-oxoglutarate <=> L-erythro-4-Hydroxyglutamate. D-Aspartate + (4R)-4-Hydroxy-2-oxoglutarate <=> Oxaloacetate + L-erythro-4-Hydroxyglutamate (R05053, EC 2.6.1.21). Catalysed by D-alanine transaminase: Desde_3807.
Glyoxylate <=> Glycolate. Glycolate + Acceptor <=> Glyoxylate + Reduced acceptor (R00476, EC 1.1.99.14). Catalysed by glycolate dehydrogenase FAD-linked subunit: Desde_0777, Desde_2144, Desde_3757, Desde_3758, Desde_3878; glycolate dehydrogenase iron-sulfur subunit: Desde_2145, Desde_3759, Desde_3877.
L-Serine + Glyoxylate <=> Glycine + Hydroxypyruvate. L-Serine + Pyruvate <=> Hydroxypyruvate + L-Alanine (R00585, EC 2.6.1.51). Catalysed by alanine-glyoxylate transaminase / serine-glyoxylate transaminase / serine-pyruvate transaminase: Desde_4163.
Pyridoxine <=> Pyridoxine phosphate. ATP + Pyridoxine <=> ADP + Pyridoxine phosphate (R01909, EC 2.7.1.35). Catalysed by pyridoxine kinase: Desde_2136.
Hydroxypyruvate <=> 2-Hydroxy-3-oxopropanoate (R01394, EC 5.3.1.22). Catalysed by hydroxypyruvate isomerase: Desde_1141.
Glycine <=> L-Threonine. L-Threonine <=> Glycine + Acetaldehyde (R00751, EC 4.1.2.48). Catalysed by threonine aldolase: Desde_0989.
Ammonia <=> Hydroxylamine. Ammonia + NAD+ + H2O <=> Hydroxylamine + NADH + H+ (R00143, EC 1.7.99.1). Catalysed by hydroxylamine reductase: Desde_3897.
Ammonia <=> Carbamoyl phosphate. ATP + Ammonia + HCO3- <=> ADP + Carbamoyl phosphate + H2O (R00150, EC 2.7.2.2). Catalysed by carbamate kinase: Desde_0779.
L-Aspartate <=> D-Aspartate (R00491, EC 5.1.1.13). Catalysed by aspartate racemase: Desde_0555.

Name of this pathway: Metabolic pathways - Desulfitobacterium dehalogenans
KEGG pathway ddh01100
